One subsystem of MAGs_co_1157 (ParkinsonLab/ChickenGIT_modeling), a genome-scale metabolic model of an organism or community that the file does not name: 3 reactions and 1 gene.

reaction | equation | compartment | EC | gene rule | PMID
3alpha,7alpha,12alpha-trihydroxy-5beta-cholanoyl-CoA:propanoyl-CoA C-acyltransferase | Propionyl-CoA + Choloyl-CoA <=> CoA + 3alpha,7alpha,12alpha-Trihydroxy-5beta-24-oxocholestanoyl-CoA | cytosol | 2.3.1.176, 2.3.1.154 | MAGs_co_1157_fna4_18652_17573 | -
4,8,12-Trimethyltridecanoyl-CoA:propanoyl-CoA C2-4,8,12-trimethyltridecanoyltransferase | Propionyl-CoA + 4,8,12-Trimethyltridecanoyl-CoA <=> CoA + 3-Oxopristanoyl-CoA | cytosol | 2.3.1.176, 2.3.1.154 | MAGs_co_1157_fna4_18652_17573 | -
Propanoyl-CoA:acetyl-CoA C-acyltransferase | Propionyl-CoA + Chenodeoxycholoyl-CoA <=> CoA + 3alpha,7alpha-Dihydroxy-5beta-24-oxocholestanoyl-CoA | cytosol | 2.3.1.176, 2.3.1.154 | MAGs_co_1157_fna4_18652_17573 | -

Subsystem: cholesterol degradation to androstenedione II (cholesterol dehydrogenase)